Path2Models BMID000000140294: Aflatoxin biosynthesis
Organism: Rhodomicrobium vannielii (strain ATCC 17100 / ATH 3.1.1 / DSM 162 / LMG 4299)
1 reaction and 4 genes.
The model assigns no subsystems; reactions are grouped by the KEGG pathway of their KEGG reaction, so a group may be only a fragment of its pathway. Arrows are two-way because the pipeline did not curate directions.

1. Acetyl-CoA:carbon-dioxide ligase (ADP-forming), EC 6.4.1.2
   H(+) + malonyl-CoA(5-) + ADP + phosphate <=> acetyl-CoA(4-) + ATP + bicarbonate  (intracellular)
   Genes: Rvan_0905 or Rvan_1611 or Rvan_3420 or Rvan_3421
   KEGG R00742